One subsystem of 15070 (SBRG/Pseudomonas_putida_GEMs), a genome-scale metabolic model of an organism or community that the file does not name: 8 reactions and 7 genes.
The model file names no subsystems; reactions are grouped by the subsystem or pathway that their identifiers have in BiGG, VMH, KEGG or MetaCyc, so a group may be only a fragment of its pathway.

1. arsenite transporter via proton antiport periplasm
   Arsenite [cytosol] + H+ [compartment p] => Arsenite [compartment p] + H+ [cytosol]
   Genes: PP_2717

2. Chromate reductase
   Chromate + 2 H+ + 2 NADH + 2 O2 => Chromite + 2 Hydrogen peroxide + 2 NAD+ + Superoxide anion  (cytosol)
   Genes: PP_4138

3. chromite transport out via proton antiport cytoplasm to periplasm
   Chromite [cytosol] + H+ [compartment p] => Chromite [compartment p] + H+ [cytosol]
   Genes: PP_2556

4. Chromate reductase
   Chromate + 2 H+ + 2 NADPH + 2 O2 => Chromite + 2 Hydrogen peroxide + 2 NADP+ + Superoxide anion  (cytosol)
   Genes: PP_4138

5. Lead Pb2 ABC transporter efflux periplasm
   ATP [cytosol] + H2O [cytosol] + Pb2 [cytosol] => ADP [cytosol] + H+ [cytosol] + Pb2 [compartment p] + Phosphate [cytosol]
   Genes: PP_5139

6. antimonite transporter via proton antiport periplasm
   H+ [compartment p] + Antimonite [cytosol] => H+ [cytosol] + Antimonite [compartment p]
   Genes: PP_2717

7. zinc Zn2 transport out via proton antiport cytosolexternal
   H+ [compartment p] + Zinc [cytosol] => H+ [cytosol] + Zinc [extracellular space]
   Genes: PP_2410 and PP_2409 and PP_2408

8. zinc Zn2 transport out via proton antiport periplasmexternal
   H+ [compartment p] + Zinc [compartment p] => H+ [cytosol] + Zinc [extracellular space]
   Genes: PP_2410 and PP_2409 and PP_2408

Subsystem: Heavy Metal Tolerance